Gut microbiome atlas model msp_1052: Aminobenzoate degradation
Organism: Bacteroidales bacterium 52 46 (metagenomic species pangenome msp_1052)
3 reactions.
The model file names no subsystems; reactions are grouped by the subsystem or pathway that their identifiers have in BiGG, VMH, KEGG or MetaCyc, so a group may be only a fragment of its pathway.

reaction | equation | compartment | EC | gene rule | PMID
NADPH:p-benzoquinone oxidoreductase | NADPH + H+ + Chinone => NADP + Quinol | cytosol | 1.6.5.6, 1.6.5.2 | - | -
vanillate:oxygen oxidoreductase (demethylating) | NADH + O2 + H+ + Vanillate => H2O + NAD + Formaldehyde + Protocatechuate | cytosol | 1.14.13.82 | - | -
Nitrile aminohydrolase | 2 H2O + Cyanobenzene <=> NH3 + Benzoate | cytosol | 3.5.5.1 | - | -